Transport reactions in Homo sapiens (part 8 of 21)
Subsystem of blankName (saracardoso/Metabolic_Models), a genome-scale metabolic model of Homo sapiens. It holds 4034 reactions and 586 genes.

reaction | equation | compartment | EC | gene rule | PMID
MAR02474: Utilized Transport | L-carnitine [cytosol] + linolenate [endoplasmic reticulum] → L-carnitine [endoplasmic reticulum] + linolenate [cytosol] | several | - | - | 17466261 Closed in the default model.
MAR02431: Utilized Transport | L-carnitine [endoplasmic reticulum] + oleate [cytosol] → L-carnitine [cytosol] + oleate [endoplasmic reticulum] | several | - | - | 17466261 Closed in the default model.
MAR02476: Utilized Transport | L-carnitine [endoplasmic reticulum] + palmitolate [cytosol] ⇌ L-carnitine [cytosol] + palmitolate [endoplasmic reticulum] | several | - | - | 17466261
MAR02477: Utilized Transport | dihomo-gamma-linolenate [endoplasmic reticulum] + L-carnitine [cytosol] → dihomo-gamma-linolenate [cytosol] + L-carnitine [endoplasmic reticulum] | several | - | - | 17466261 Closed in the default model.
MAR00407 | ATP [cytosol] + dihomo-gamma-linolenate [cytosol] + H2O [cytosol] → ADP [cytosol] + dihomo-gamma-linolenate [extracellular] + H+ [cytosol] + Pi [cytosol] | several | - | ABCA1 | 16858612 Closed in the default model.
MAR00404 | dihomo-gamma-linolenate [extracellular] → dihomo-gamma-linolenate [cytosol] | several | - | SLC27A6 or FABP3 or SLC27A1 or CD36 or SLC27A3 or FABP2 or FABP1 or FABP7 or FABP5 or SLC27A4 or FABP6 or FABP4 or FABP12 or FABP9 | 12856180, 12883891, 11023036, 1554704, 18021224, 4553030, 793184, 8725559, 8781017, 12739169
MAR02471: Utilized Transport | L-carnitine [endoplasmic reticulum] + linoleate [cytosol] → L-carnitine [cytosol] + linoleate [endoplasmic reticulum] | several | - | - | 17466261 Closed in the default model.
MAR07155: Transport of Octadecenoyl Coeznyme A into the Enterocytes | 2 oleate [cytosol] ⇌ 2 oleate [endoplasmic reticulum] | several | - | FABP1 | 9555061, 18511927, 9054409, 9082452, 19019918
MAR00351 | ATP [cytosol] + H2O [cytosol] + linolenate [cytosol] → ADP [cytosol] + H+ [cytosol] + linolenate [extracellular] + Pi [cytosol] | several | - | ABCA1 | 16858612 Closed in the default model.
MAR00348 | linolenate [extracellular] → linolenate [cytosol] | several | - | SLC27A6 or FABP3 or SLC27A1 or CD36 or SLC27A3 or FABP2 or FABP1 or FABP7 or FABP5 or SLC27A4 or FABP6 or FABP4 or FABP12 or FABP9 | 12883891, 12856180, 11023036, 1554704, 18021224, 4553030, 793184, 8725559, 8781017, 12739169
MAR01435: Palmitate Er Export | palmitate [endoplasmic reticulum] → palmitate [cytosol] | several | - | - | - Closed in the default model.
MAR00224 | ATP [cytosol] + H2O [cytosol] + palmitate [cytosol] → ADP [cytosol] + H+ [cytosol] + palmitate [extracellular] + Pi [cytosol] | several | - | ABCA1 | 16858612
MAR00216 | palmitate [extracellular] → palmitate [cytosol] | several | - | SLC27A6 or FABP3 or SLC27A1 or CD36 or SLC27A3 or FABP2 or FABP1 or FABP7 or FABP5 or SLC27A4 or FABP6 or FABP4 or FABP12 or FABP9 | 12883891, 12856180, 11023036, 1554704, 18021224, 4553030, 793184, 8725559, 8781017, 12739169 Closed in the default model.
MAR02425: ATP-Binding Cassette (ABC) Tcdb:3.A.1.203.3 | ATP [cytosol] + H2O [cytosol] + palmitate [cytosol] → ADP [cytosol] + H+ [cytosol] + palmitate [peroxisome] + Pi [cytosol] | several | - | ABCD1 | 18619829
MAR09678 | palmitate [peroxisome] → palmitate [cytosol] | several | - | - | -
MAR08939 | Na+ [extracellular] + palmitate [extracellular] → Na+ [cytosol] + palmitate [cytosol] | several | 6.2.1.- | SLC27A6 or SLC27A1 or SLC27A3 or SLC27A4 | - Closed in the default model.
MAR07157: Transport of Hexadecanoate | ATP [cytosol] + CoA [cytosol] + palmitate [extracellular] → AMP [cytosol] + palmitoyl-CoA [cytosol] + PPi [cytosol] | several | - | SLC27A4 | 10518211, 20086080, 12856180, 26635907 Closed in the default model.
MAR03011 | ATP [cytosol] + H2O [cytosol] + palmitoyl-CoA [cytosol] → ADP [cytosol] + H+ [cytosol] + palmitoyl-CoA [peroxisome] + Pi [cytosol] | several | - | IDH3G or PDZD4 or ABCD1 or SLC6A8 or PNCK or DUSP9 or SSR4 or SRPK3 or BCAP31 or PLXNB3 or L1CAM | 18619829 Closed in the default model.
MAR01633: Fatty Acid Intracellular Transport | palmitoyl-CoA [cytosol] → palmitoyl-CoA [peroxisome] | several | - | - | - Closed in the default model.
MAR07190: Transport of Palmitoyl Coenzyme A | 2 palmitoyl-CoA [cytosol] ⇌ 2 palmitoyl-CoA [endoplasmic reticulum] | several | - | FABP1 | 9555061, 18511927, 9054409, 9082452, 19019918
MAR00225 | palmitolate [extracellular] → palmitolate [cytosol] | several | - | SLC27A6 or FABP3 or SLC27A1 or CD36 or SLC27A3 or FABP2 or FABP1 or FABP7 or FABP5 or SLC27A4 or FABP6 or FABP4 or FABP12 or FABP9 | 12856180, 12883891, 11023036, 1554704, 18021224, 4553030, 793184, 8725559, 8781017, 12739169 Closed in the default model.
MAR00231 | ATP [cytosol] + H2O [cytosol] + palmitolate [cytosol] → ADP [cytosol] + H+ [cytosol] + palmitolate [extracellular] + Pi [cytosol] | several | - | ABCA1 | 16858612 Closed in the default model.
MAR01731: Bile Acid Intracellular Transport | taurocholate [extracellular] ⇌ taurocholate [cytosol] | several | 6.2.1.5 | - | -
MAR05443 | ATP [cytosol] + glutathionyl-leukotriene C4 [cytosol] + H2O [cytosol] → ADP [cytosol] + glutathionyl-leukotriene C4 [extracellular] + H+ [cytosol] + Pi [cytosol] | several | - | ABCC5 | - Closed in the default model.
MAR06108 | bilirubin [extracellular] + glutathionyl-leukotriene C4 [cytosol] + HCO3- [cytosol] → bilirubin [cytosol] + glutathionyl-leukotriene C4 [extracellular] + HCO3- [extracellular] | several | - | SLCO1A2 and SLCO1B3 | 14579113, 11076396 Closed in the default model.
MAR06123 | arachidonate [extracellular] + glutathionyl-leukotriene C4 [cytosol] + HCO3- [cytosol] → arachidonate [cytosol] + glutathionyl-leukotriene C4 [extracellular] + HCO3- [extracellular] | several | - | SLCO1B1 | 14579113, 11076396 Closed in the default model.
MAR00411 | arachidonate [cytosol] + ATP [cytosol] + H2O [cytosol] → ADP [cytosol] + arachidonate [extracellular] + H+ [cytosol] + Pi [cytosol] | several | - | ABCA1 | 16858612 Closed in the default model.
MAR00408 | arachidonate [extracellular] → arachidonate [cytosol] | several | - | SLC27A6 or FABP3 or SLC27A1 or CD36 or SLC27A3 or FABP2 or FABP1 or FABP7 or FABP5 or SLC27A4 or FABP6 or FABP4 or FABP12 or FABP9 | 12883891, 12856180, 11023036, 1554704, 18021224, 4553030, 793184, 8725559, 8781017, 12739169 Closed in the default model.
MAR00984 | arachidonate [cytosol] ⇌ arachidonate [nucleus] | several | - | - | -
MAR00078: Intracellular Transport | arachidonate [cytosol] → arachidonate [endoplasmic reticulum] | several | - | - | - Closed in the default model.
MAR02424: ATP-Binding Cassette (ABC) Tcdb:3.A.1.203.3 | arachidonate [cytosol] + ATP [cytosol] + H2O [cytosol] → ADP [cytosol] + arachidonate [peroxisome] + H+ [cytosol] + Pi [cytosol] | several | - | ABCD1 | 18619829
MAR06124 | arachidonate [extracellular] + HCO3- [cytosol] + S-glutathionyl-2-4-dinitrobenzene [cytosol] → arachidonate [cytosol] + HCO3- [extracellular] + S-glutathionyl-2-4-dinitrobenzene [extracellular] | several | - | SLCO1B1 | 14579113, 11076396 Closed in the default model.
MAR06125 | arachidonate [extracellular] + HCO3- [cytosol] + S-glutathionyl-ethacrynic acid [cytosol] → arachidonate [cytosol] + HCO3- [extracellular] + S-glutathionyl-ethacrynic acid [extracellular] | several | - | SLCO1B1 | 14579113, 11076396 Closed in the default model.
MAR06218 | arachidonate [extracellular] + GSH [cytosol] + HCO3- [cytosol] → arachidonate [cytosol] + GSH [extracellular] + HCO3- [extracellular] | several | - | SLCO2A1 | 11076394, 11076396, 14579113 Closed in the default model.
MAR08943 | arachidonate [extracellular] + Na+ [extracellular] → arachidonate [cytosol] + Na+ [cytosol] | several | 6.2.1.- | SLC27A6 or SLC27A1 or SLC27A3 or SLC27A4 | - Closed in the default model.
MAR09870: Arachidonate (N-C18:1) Transport by FATP | arachidonate [extracellular] + ATP [cytosol] + CoA [cytosol] → AMP [cytosol] + arachidonyl-CoA [cytosol] + PPi [cytosol] | several | - | SLC27A1 or SLC27A4 | -
MAR03014 | arachidonyl-CoA [cytosol] + ATP [cytosol] + H2O [cytosol] → ADP [cytosol] + arachidonyl-CoA [peroxisome] + H+ [cytosol] + Pi [cytosol] | several | - | IDH3G or PDZD4 or ABCD1 or SLC6A8 or PNCK or DUSP9 or SSR4 or SRPK3 or BCAP31 or PLXNB3 or L1CAM | 18619829 Closed in the default model.
MAR00077: Fatty Acid Intracellular Transport | arachidonyl-CoA [cytosol] → arachidonyl-CoA [peroxisome] | several | 2.3.1.21 | - | - Closed in the default model.
MAR06130 | estrone 3-sulfate [extracellular] + glutathionyl-leukotriene C4 [cytosol] + HCO3- [cytosol] → estrone 3-sulfate [cytosol] + glutathionyl-leukotriene C4 [extracellular] + HCO3- [extracellular] | several | - | SLCO1B1 | 14579113, 11076396 Closed in the default model.
MAR07944 | estrone 3-sulfate [cytosol] → estrone 3-sulfate [endoplasmic reticulum] | several | - | - | - Closed in the default model.
MAR09880: Estrone-Sulphate Transport by ABCa11 | ATP [cytosol] + estrone 3-sulfate [cytosol] + H2O [cytosol] → ADP [cytosol] + estrone 3-sulfate [extracellular] + H+ [cytosol] + Pi [cytosol] | several | - | ABCC11 | -
MAR06129 | estrone 3-sulfate [extracellular] + HCO3- [cytosol] → estrone 3-sulfate [cytosol] + HCO3- [extracellular] | several | - | SLCO1A2 or SLCO4A1 or SLCO1B3 or SLCO1B1 or SLCO2B1 or SLCO1C1 or SLCO3A1 | - Closed in the default model.
MAR06131 | estrone 3-sulfate [extracellular] + HCO3- [cytosol] + S-glutathionyl-2-4-dinitrobenzene [cytosol] → estrone 3-sulfate [cytosol] + HCO3- [extracellular] + S-glutathionyl-2-4-dinitrobenzene [extracellular] | several | - | SLCO1B1 | 14579113, 11076396 Closed in the default model.
MAR06132 | estrone 3-sulfate [extracellular] + HCO3- [cytosol] + S-glutathionyl-ethacrynic acid [cytosol] → estrone 3-sulfate [cytosol] + HCO3- [extracellular] + S-glutathionyl-ethacrynic acid [extracellular] | several | - | SLCO1B1 | 14579113, 11076396 Closed in the default model.
MAR06248 | estrone 3-sulfate [extracellular] → estrone 3-sulfate [cytosol] | several | - | SLCO2B1 | 12883891, 12856180, 11023036, 1554704, 18021224, 4553030, 793184, 8725559, 8781017, 12739169 Closed in the default model.
MAR07946 | estrone 3-sulfate [extracellular] + 2 Na+ [extracellular] → estrone 3-sulfate [cytosol] + 2 Na+ [cytosol] | several | - | SLC10A1 or SLC10A2 | - Closed in the default model.
MAR09881: Estrone-Sulphate Transport by ABCa8 | ATP [cytosol] + estrone 3-sulfate [extracellular] + H2O [cytosol] → ADP [cytosol] + estrone 3-sulfate [cytosol] + H+ [cytosol] + Pi [cytosol] | several | - | ABCA8 | - Closed in the default model.
MAR06139 | glutathionyl-leukotriene C4 [cytosol] + HCO3- [cytosol] + LTD4 [extracellular] → glutathionyl-leukotriene C4 [extracellular] + HCO3- [extracellular] + LTD4 [cytosol] | several | - | SLCO1B1 | 14579113, 11076396 Closed in the default model.
MAR06251 | LTD4 [cytosol] ⇌ LTD4 [extracellular] | several | - | - | 12883891, 12856180, 11023036, 1554704, 18021224, 4553030, 793184, 8725559, 8781017, 12739169
MAR06140 | HCO3- [cytosol] + LTD4 [extracellular] + S-glutathionyl-2-4-dinitrobenzene [cytosol] → HCO3- [extracellular] + LTD4 [cytosol] + S-glutathionyl-2-4-dinitrobenzene [extracellular] | several | - | SLCO1B1 | 14579113, 11076396 Closed in the default model.
MAR08553 | LTD4 [cytosol] → LTD4 [endoplasmic reticulum] | several | - | - | - Closed in the default model.
MAR06141 | HCO3- [cytosol] + LTD4 [extracellular] + S-glutathionyl-ethacrynic acid [cytosol] → HCO3- [extracellular] + LTD4 [cytosol] + S-glutathionyl-ethacrynic acid [extracellular] | several | - | SLCO1B1 | 14579113, 11076396 Closed in the default model.
MAR06219 | GSH [cytosol] + HCO3- [cytosol] + LTD4 [extracellular] → GSH [extracellular] + HCO3- [extracellular] + LTD4 [cytosol] | several | - | SLCO2A1 | 11076394, 11076396, 14579113 Closed in the default model.
MAR06148 | glutathionyl-leukotriene C4 [cytosol] + HCO3- [cytosol] + leukotriene A4 [extracellular] → glutathionyl-leukotriene C4 [extracellular] + HCO3- [extracellular] + leukotriene A4 [cytosol] | several | - | SLCO1B1 | 14579113, 11076396 Closed in the default model.
MAR06254 | leukotriene A4 [cytosol] → leukotriene A4 [extracellular] | several | - | SLC22A10 | 12883891, 12856180, 11023036, 1554704, 18021224, 4553030, 793184, 8725559, 8781017, 12739169 Closed in the default model.
MAR06149 | HCO3- [cytosol] + leukotriene A4 [extracellular] + S-glutathionyl-2-4-dinitrobenzene [cytosol] → HCO3- [extracellular] + leukotriene A4 [cytosol] + S-glutathionyl-2-4-dinitrobenzene [extracellular] | several | - | SLCO1B1 | 14579113, 11076396 Closed in the default model.
MAR01094 | leukotriene A4 [cytosol] → leukotriene A4 [nucleus] | several | - | - | - Closed in the default model.
MAR08914 | leukotriene A4 [cytosol] → leukotriene A4 [endoplasmic reticulum] | several | - | - | - Closed in the default model.
MAR06150 | HCO3- [cytosol] + leukotriene A4 [extracellular] + S-glutathionyl-ethacrynic acid [cytosol] → HCO3- [extracellular] + leukotriene A4 [cytosol] + S-glutathionyl-ethacrynic acid [extracellular] | several | - | SLCO1B1 | 14579113, 11076396 Closed in the default model.
MAR06221 | GSH [cytosol] + HCO3- [cytosol] + leukotriene A4 [extracellular] → GSH [extracellular] + HCO3- [extracellular] + leukotriene A4 [cytosol] | several | - | SLCO2A1 | 11076394, 11076396, 14579113 Closed in the default model.
MAR06151 | glutathionyl-leukotriene C4 [cytosol] + HCO3- [cytosol] + leukotriene B4 [extracellular] → glutathionyl-leukotriene C4 [extracellular] + HCO3- [extracellular] + leukotriene B4 [cytosol] | several | - | SLCO1B1 | 14579113, 11076396 Closed in the default model.
MAR06255 | leukotriene B4 [cytosol] ⇌ leukotriene B4 [extracellular] | several | - | SLC22A10 | 12883891, 12856180, 11023036, 1554704, 18021224, 4553030, 793184, 8725559, 8781017, 12739169
MAR06152 | HCO3- [cytosol] + leukotriene B4 [extracellular] + S-glutathionyl-2-4-dinitrobenzene [cytosol] → HCO3- [extracellular] + leukotriene B4 [cytosol] + S-glutathionyl-2-4-dinitrobenzene [extracellular] | several | - | SLCO1B1 | 14579113, 11076396 Closed in the default model.
MAR01104 | leukotriene B4 [cytosol] ⇌ leukotriene B4 [peroxisome] | several | - | - | -
MAR08915 | leukotriene B4 [cytosol] ⇌ leukotriene B4 [endoplasmic reticulum] | several | - | - | -
MAR06153 | HCO3- [cytosol] + leukotriene B4 [extracellular] + S-glutathionyl-ethacrynic acid [cytosol] → HCO3- [extracellular] + leukotriene B4 [cytosol] + S-glutathionyl-ethacrynic acid [extracellular] | several | - | SLCO1B1 | 14579113, 11076396 Closed in the default model.
MAR06222 | GSH [cytosol] + HCO3- [cytosol] + leukotriene B4 [extracellular] → GSH [extracellular] + HCO3- [extracellular] + leukotriene B4 [cytosol] | several | - | SLCO2A1 | 11076394, 11076396, 14579113 Closed in the default model.
MAR06157 | glutathionyl-leukotriene C4 [cytosol] + HCO3- [cytosol] + leukotriene F4 [extracellular] → glutathionyl-leukotriene C4 [extracellular] + HCO3- [extracellular] + leukotriene F4 [cytosol] | several | - | SLCO1B1 | 14579113, 11076396 Closed in the default model.
MAR06256 | leukotriene F4 [cytosol] ⇌ leukotriene F4 [extracellular] | several | - | SLC22A10 | 12883891, 12856180, 11023036, 1554704, 18021224, 4553030, 793184, 8725559, 8781017, 12739169
MAR06158 | HCO3- [cytosol] + leukotriene F4 [extracellular] + S-glutathionyl-2-4-dinitrobenzene [cytosol] → HCO3- [extracellular] + leukotriene F4 [cytosol] + S-glutathionyl-2-4-dinitrobenzene [extracellular] | several | - | SLCO1B1 | 14579113, 11076396 Closed in the default model.
MAR06159 | HCO3- [cytosol] + leukotriene F4 [extracellular] + S-glutathionyl-ethacrynic acid [cytosol] → HCO3- [extracellular] + leukotriene F4 [cytosol] + S-glutathionyl-ethacrynic acid [extracellular] | several | - | SLCO1B1 | 14579113, 11076396 Closed in the default model.
MAR06223 | GSH [cytosol] + HCO3- [cytosol] + leukotriene F4 [extracellular] → GSH [extracellular] + HCO3- [extracellular] + leukotriene F4 [cytosol] | several | - | SLCO2A1 | 11076394, 11076396, 14579113 Closed in the default model.
MAR06160 | bilirubin-monoglucuronoside [extracellular] + glutathionyl-leukotriene C4 [cytosol] + HCO3- [cytosol] → bilirubin-monoglucuronoside [cytosol] + glutathionyl-leukotriene C4 [extracellular] + HCO3- [extracellular] | several | - | SLCO1B1 | 14579113, 11076396 Closed in the default model.
MAR06258 | bilirubin-monoglucuronoside [cytosol] → bilirubin-monoglucuronoside [extracellular] | several | - | SLC22A10 | 12883891, 12856180, 11023036, 1554704, 18021224, 4553030, 793184, 8725559, 8781017, 12739169 Closed in the default model.
MAR06107 | bilirubin-monoglucuronoside [extracellular] + GSH [cytosol] + HCO3- [cytosol] → bilirubin-monoglucuronoside [cytosol] + GSH [extracellular] + HCO3- [extracellular] | several | - | SLCO1B1 | 11076394, 11076396, 14579113 Closed in the default model.
MAR08633 | ATP [cytosol] + bilirubin-monoglucuronoside [cytosol] + H2O [cytosol] → ADP [cytosol] + bilirubin-monoglucuronoside [extracellular] + H+ [cytosol] + Pi [cytosol] | several | - | ABCC1 | - Closed in the default model.
MAR06161 | bilirubin-monoglucuronoside [extracellular] + HCO3- [cytosol] + S-glutathionyl-2-4-dinitrobenzene [cytosol] → bilirubin-monoglucuronoside [cytosol] + HCO3- [extracellular] + S-glutathionyl-2-4-dinitrobenzene [extracellular] | several | - | SLCO1B1 | 14579113, 11076396 Closed in the default model.
MAR00090: Glucuronidated Compound Transport | bilirubin-monoglucuronoside [cytosol] → bilirubin-monoglucuronoside [endoplasmic reticulum] | several | - | - | - Closed in the default model.
MAR01897 | ATP [endoplasmic reticulum] + bilirubin-monoglucuronoside [endoplasmic reticulum] + H2O [endoplasmic reticulum] → ADP [endoplasmic reticulum] + bilirubin-monoglucuronoside [extracellular] + H+ [endoplasmic reticulum] + Pi [endoplasmic reticulum] | several | - | ABCC2 or ABCC1 | 16983557, 16847695 Closed in the default model.
MAR06162 | bilirubin-monoglucuronoside [extracellular] + HCO3- [cytosol] + S-glutathionyl-ethacrynic acid [cytosol] → bilirubin-monoglucuronoside [cytosol] + HCO3- [extracellular] + S-glutathionyl-ethacrynic acid [extracellular] | several | - | SLCO1B1 | 14579113, 11076396 Closed in the default model.
MAR08632 | bilirubin-monoglucuronoside [extracellular] + HCO3- [cytosol] → bilirubin-monoglucuronoside [cytosol] + HCO3- [extracellular] | several | - | SLCO1B3 or SLCO1B1 | - Closed in the default model.
MAR06163 | glutathionyl-leukotriene C4 [cytosol] + HCO3- [cytosol] + prostaglandin A1 [extracellular] → glutathionyl-leukotriene C4 [extracellular] + HCO3- [extracellular] + prostaglandin A1 [cytosol] | several | - | SLCO1B1 | 14579113, 11076396 Closed in the default model.
MAR06259 | prostaglandin A1 [cytosol] ⇌ prostaglandin A1 [extracellular] | several | - | SLC22A10 | 12883891, 12856180, 11023036, 1554704, 18021224, 4553030, 793184, 8725559, 8781017, 12739169
MAR06164 | HCO3- [cytosol] + prostaglandin A1 [extracellular] + S-glutathionyl-2-4-dinitrobenzene [cytosol] → HCO3- [extracellular] + prostaglandin A1 [cytosol] + S-glutathionyl-2-4-dinitrobenzene [extracellular] | several | - | SLCO1B1 | 14579113, 11076396 Closed in the default model.
MAR06165 | HCO3- [cytosol] + prostaglandin A1 [extracellular] + S-glutathionyl-ethacrynic acid [cytosol] → HCO3- [extracellular] + prostaglandin A1 [cytosol] + S-glutathionyl-ethacrynic acid [extracellular] | several | - | SLCO1B1 | 14579113, 11076396 Closed in the default model.
MAR06224 | GSH [cytosol] + HCO3- [cytosol] + prostaglandin A1 [extracellular] → GSH [extracellular] + HCO3- [extracellular] + prostaglandin A1 [cytosol] | several | - | SLCO2A1 | 11076394, 11076396, 14579113 Closed in the default model.
MAR06169 | glutathionyl-leukotriene C4 [cytosol] + HCO3- [cytosol] + prostaglandin B1 [extracellular] → glutathionyl-leukotriene C4 [extracellular] + HCO3- [extracellular] + prostaglandin B1 [cytosol] | several | - | SLCO1B1 | 14579113, 11076396 Closed in the default model.
MAR06261 | prostaglandin B1 [cytosol] → prostaglandin B1 [extracellular] | several | - | SLC22A10 | 12883891, 12856180, 11023036, 1554704, 18021224, 4553030, 793184, 8725559, 8781017, 12739169 Closed in the default model.
MAR06170 | HCO3- [cytosol] + prostaglandin B1 [extracellular] + S-glutathionyl-2-4-dinitrobenzene [cytosol] → HCO3- [extracellular] + prostaglandin B1 [cytosol] + S-glutathionyl-2-4-dinitrobenzene [extracellular] | several | - | SLCO1B1 | 14579113, 11076396 Closed in the default model.
MAR06171 | HCO3- [cytosol] + prostaglandin B1 [extracellular] + S-glutathionyl-ethacrynic acid [cytosol] → HCO3- [extracellular] + prostaglandin B1 [cytosol] + S-glutathionyl-ethacrynic acid [extracellular] | several | - | SLCO1B1 | 14579113, 11076396 Closed in the default model.
MAR06226 | GSH [cytosol] + HCO3- [cytosol] + prostaglandin B1 [extracellular] → GSH [extracellular] + HCO3- [extracellular] + prostaglandin B1 [cytosol] | several | - | SLCO2A1 | 11076394, 11076396, 14579113 Closed in the default model.
MAR06172 | glutathionyl-leukotriene C4 [cytosol] + HCO3- [cytosol] + prostaglandin B2 [extracellular] → glutathionyl-leukotriene C4 [extracellular] + HCO3- [extracellular] + prostaglandin B2 [cytosol] | several | - | SLCO1B1 | 14579113, 11076396 Closed in the default model.
MAR06262 | prostaglandin B2 [cytosol] ⇌ prostaglandin B2 [extracellular] | several | - | SLC22A10 | 12883891, 12856180, 11023036, 1554704, 18021224, 4553030, 793184, 8725559, 8781017, 12739169
MAR06173 | HCO3- [cytosol] + prostaglandin B2 [extracellular] + S-glutathionyl-2-4-dinitrobenzene [cytosol] → HCO3- [extracellular] + prostaglandin B2 [cytosol] + S-glutathionyl-2-4-dinitrobenzene [extracellular] | several | - | SLCO1B1 | 14579113, 11076396 Closed in the default model.
MAR06174 | HCO3- [cytosol] + prostaglandin B2 [extracellular] + S-glutathionyl-ethacrynic acid [cytosol] → HCO3- [extracellular] + prostaglandin B2 [cytosol] + S-glutathionyl-ethacrynic acid [extracellular] | several | - | SLCO1B1 | 14579113, 11076396 Closed in the default model.
MAR06227 | GSH [cytosol] + HCO3- [cytosol] + prostaglandin B2 [extracellular] → GSH [extracellular] + HCO3- [extracellular] + prostaglandin B2 [cytosol] | several | - | SLCO2A1 | 11076394, 11076396, 14579113 Closed in the default model.
MAR06175 | glutathionyl-leukotriene C4 [cytosol] + HCO3- [cytosol] + prostaglandin C1 [extracellular] → glutathionyl-leukotriene C4 [extracellular] + HCO3- [extracellular] + prostaglandin C1 [cytosol] | several | - | SLCO1B1 | 14579113, 11076396 Closed in the default model.
MAR06263 | prostaglandin C1 [cytosol] → prostaglandin C1 [extracellular] | several | - | SLC22A10 | 12883891, 12856180, 11023036, 1554704, 18021224, 4553030, 793184, 8725559, 8781017, 12739169 Closed in the default model.
MAR06176 | HCO3- [cytosol] + prostaglandin C1 [extracellular] + S-glutathionyl-2-4-dinitrobenzene [cytosol] → HCO3- [extracellular] + prostaglandin C1 [cytosol] + S-glutathionyl-2-4-dinitrobenzene [extracellular] | several | - | SLCO1B1 | 14579113, 11076396 Closed in the default model.
MAR06177 | HCO3- [cytosol] + prostaglandin C1 [extracellular] + S-glutathionyl-ethacrynic acid [cytosol] → HCO3- [extracellular] + prostaglandin C1 [cytosol] + S-glutathionyl-ethacrynic acid [extracellular] | several | - | SLCO1B1 | 14579113, 11076396 Closed in the default model.
MAR06228 | GSH [cytosol] + HCO3- [cytosol] + prostaglandin C1 [extracellular] → GSH [extracellular] + HCO3- [extracellular] + prostaglandin C1 [cytosol] | several | - | SLCO2A1 | 11076394, 11076396, 14579113 Closed in the default model.
MAR06178 | glutathionyl-leukotriene C4 [cytosol] + HCO3- [cytosol] + prostaglandin C2 [extracellular] → glutathionyl-leukotriene C4 [extracellular] + HCO3- [extracellular] + prostaglandin C2 [cytosol] | several | - | SLCO1B1 | 14579113, 11076396 Closed in the default model.
MAR06264 | prostaglandin C2 [cytosol] → prostaglandin C2 [extracellular] | several | - | SLC22A10 | 12883891, 12856180, 11023036, 1554704, 18021224, 4553030, 793184, 8725559, 8781017, 12739169 Closed in the default model.
MAR06179 | HCO3- [cytosol] + prostaglandin C2 [extracellular] + S-glutathionyl-2-4-dinitrobenzene [cytosol] → HCO3- [extracellular] + prostaglandin C2 [cytosol] + S-glutathionyl-2-4-dinitrobenzene [extracellular] | several | - | SLCO1B1 | 14579113, 11076396 Closed in the default model.
MAR06180 | HCO3- [cytosol] + prostaglandin C2 [extracellular] + S-glutathionyl-ethacrynic acid [cytosol] → HCO3- [extracellular] + prostaglandin C2 [cytosol] + S-glutathionyl-ethacrynic acid [extracellular] | several | - | SLCO1B1 | 14579113, 11076396 Closed in the default model.
MAR06229 | GSH [cytosol] + HCO3- [cytosol] + prostaglandin C2 [extracellular] → GSH [extracellular] + HCO3- [extracellular] + prostaglandin C2 [cytosol] | several | - | SLCO2A1 | 11076394, 11076396, 14579113 Closed in the default model.
MAR06181 | glutathionyl-leukotriene C4 [cytosol] + HCO3- [cytosol] + prostaglandin D1 [extracellular] → glutathionyl-leukotriene C4 [extracellular] + HCO3- [extracellular] + prostaglandin D1 [cytosol] | several | - | SLCO1B1 | 14579113, 11076396 Closed in the default model.
MAR06265 | prostaglandin D1 [cytosol] → prostaglandin D1 [extracellular] | several | - | SLC22A10 | 12883891, 12856180, 11023036, 1554704, 18021224, 4553030, 793184, 8725559, 8781017, 12739169 Closed in the default model.
MAR06182 | HCO3- [cytosol] + prostaglandin D1 [extracellular] + S-glutathionyl-2-4-dinitrobenzene [cytosol] → HCO3- [extracellular] + prostaglandin D1 [cytosol] + S-glutathionyl-2-4-dinitrobenzene [extracellular] | several | - | SLCO1B1 | 14579113, 11076396 Closed in the default model.
MAR06183 | HCO3- [cytosol] + prostaglandin D1 [extracellular] + S-glutathionyl-ethacrynic acid [cytosol] → HCO3- [extracellular] + prostaglandin D1 [cytosol] + S-glutathionyl-ethacrynic acid [extracellular] | several | - | SLCO1B1 | 14579113, 11076396 Closed in the default model.
MAR06230 | GSH [cytosol] + HCO3- [cytosol] + prostaglandin D1 [extracellular] → GSH [extracellular] + HCO3- [extracellular] + prostaglandin D1 [cytosol] | several | - | SLCO2A1 | 11076394, 11076396, 14579113 Closed in the default model.
MAR06184 | glutathionyl-leukotriene C4 [cytosol] + HCO3- [cytosol] + prostaglandin D2 [extracellular] → glutathionyl-leukotriene C4 [extracellular] + HCO3- [extracellular] + prostaglandin D2 [cytosol] | several | - | SLCO1B1 | 14579113, 11076396 Closed in the default model.
MAR01331 | prostaglandin D2 [cytosol] ⇌ prostaglandin D2 [endoplasmic reticulum] | several | - | - | -
MAR06187 | glutathionyl-leukotriene C4 [cytosol] + HCO3- [cytosol] + prostaglandin D3 [extracellular] → glutathionyl-leukotriene C4 [extracellular] + HCO3- [extracellular] + prostaglandin D3 [cytosol] | several | - | SLCO1B1 | 14579113, 11076396 Closed in the default model.
MAR06267 | prostaglandin D3 [cytosol] → prostaglandin D3 [extracellular] | several | - | SLC22A10 | 12883891, 12856180, 11023036, 1554704, 18021224, 4553030, 793184, 8725559, 8781017, 12739169 Closed in the default model.
MAR06188 | HCO3- [cytosol] + prostaglandin D3 [extracellular] + S-glutathionyl-2-4-dinitrobenzene [cytosol] → HCO3- [extracellular] + prostaglandin D3 [cytosol] + S-glutathionyl-2-4-dinitrobenzene [extracellular] | several | - | SLCO1B1 | 14579113, 11076396 Closed in the default model.
MAR06189 | HCO3- [cytosol] + prostaglandin D3 [extracellular] + S-glutathionyl-ethacrynic acid [cytosol] → HCO3- [extracellular] + prostaglandin D3 [cytosol] + S-glutathionyl-ethacrynic acid [extracellular] | several | - | SLCO1B1 | 14579113, 11076396 Closed in the default model.
MAR06232 | GSH [cytosol] + HCO3- [cytosol] + prostaglandin D3 [extracellular] → GSH [extracellular] + HCO3- [extracellular] + prostaglandin D3 [cytosol] | several | - | SLCO2A1 | 11076394, 11076396, 14579113 Closed in the default model.
MAR06190 | glutathionyl-leukotriene C4 [cytosol] + HCO3- [cytosol] + prostaglandin E1 [extracellular] → glutathionyl-leukotriene C4 [extracellular] + HCO3- [extracellular] + prostaglandin E1 [cytosol] | several | - | SLCO1B1 | 14579113, 11076396 Closed in the default model.
MAR08934 | ATP [cytosol] + H2O [cytosol] + prostaglandin E1 [cytosol] → ADP [cytosol] + H+ [cytosol] + Pi [cytosol] + prostaglandin E1 [extracellular] | several | - | ABCC4 | - Closed in the default model.
MAR06191 | HCO3- [cytosol] + prostaglandin E1 [extracellular] + S-glutathionyl-2-4-dinitrobenzene [cytosol] → HCO3- [extracellular] + prostaglandin E1 [cytosol] + S-glutathionyl-2-4-dinitrobenzene [extracellular] | several | - | SLCO1B1 | 14579113, 11076396 Closed in the default model.
MAR06192 | HCO3- [cytosol] + prostaglandin E1 [extracellular] + S-glutathionyl-ethacrynic acid [cytosol] → HCO3- [extracellular] + prostaglandin E1 [cytosol] + S-glutathionyl-ethacrynic acid [extracellular] | several | - | SLCO1B1 | 14579113, 11076396 Closed in the default model.
MAR06233 | GSH [cytosol] + HCO3- [cytosol] + prostaglandin E1 [extracellular] → GSH [extracellular] + HCO3- [extracellular] + prostaglandin E1 [cytosol] | several | - | SLCO2A1 | 11076394, 11076396, 14579113 Closed in the default model.
MAR06268 | prostaglandin E1 [extracellular] → prostaglandin E1 [cytosol] | several | - | SLCO2A1 or SLCO3A1 | 12883891, 12856180, 11023036, 1554704, 18021224, 4553030, 793184, 8725559, 8781017, 12739169
MAR08933 | HCO3- [cytosol] + prostaglandin E1 [extracellular] → HCO3- [extracellular] + prostaglandin E1 [cytosol] | several | - | SLCO2A1 | - Closed in the default model.
MAR06196 | glutathionyl-leukotriene C4 [cytosol] + HCO3- [cytosol] + prostaglandin F1alpha [extracellular] → glutathionyl-leukotriene C4 [extracellular] + HCO3- [extracellular] + prostaglandin F1alpha [cytosol] | several | - | SLCO1B1 | 14579113, 11076396 Closed in the default model.
MAR06270 | prostaglandin F1alpha [cytosol] ⇌ prostaglandin F1alpha [extracellular] | several | - | SLC22A10 | 12883891, 12856180, 11023036, 1554704, 18021224, 4553030, 793184, 8725559, 8781017, 12739169
MAR06197 | HCO3- [cytosol] + prostaglandin F1alpha [extracellular] + S-glutathionyl-2-4-dinitrobenzene [cytosol] → HCO3- [extracellular] + prostaglandin F1alpha [cytosol] + S-glutathionyl-2-4-dinitrobenzene [extracellular] | several | - | SLCO1B1 | 14579113, 11076396 Closed in the default model.
MAR06198 | HCO3- [cytosol] + prostaglandin F1alpha [extracellular] + S-glutathionyl-ethacrynic acid [cytosol] → HCO3- [extracellular] + prostaglandin F1alpha [cytosol] + S-glutathionyl-ethacrynic acid [extracellular] | several | - | SLCO1B1 | 14579113, 11076396 Closed in the default model.
MAR06235 | GSH [cytosol] + HCO3- [cytosol] + prostaglandin F1alpha [extracellular] → GSH [extracellular] + HCO3- [extracellular] + prostaglandin F1alpha [cytosol] | several | - | SLCO2A1 | 11076394, 11076396, 14579113 Closed in the default model.
MAR06199 | glutathionyl-leukotriene C4 [cytosol] + HCO3- [cytosol] + prostaglandin F2alpha [extracellular] → glutathionyl-leukotriene C4 [extracellular] + HCO3- [extracellular] + prostaglandin F2alpha [cytosol] | several | - | SLCO1B1 | 14579113, 11076396 Closed in the default model.
MAR06202 | glutathionyl-leukotriene C4 [cytosol] + HCO3- [cytosol] + prostaglandin F2beta [extracellular] → glutathionyl-leukotriene C4 [extracellular] + HCO3- [extracellular] + prostaglandin F2beta [cytosol] | several | - | SLCO1B1 | 14579113, 11076396 Closed in the default model.
MAR06271 | prostaglandin F2beta [cytosol] → prostaglandin F2beta [extracellular] | several | - | SLC22A10 | 12883891, 12856180, 11023036, 1554704, 18021224, 4553030, 793184, 8725559, 8781017, 12739169 Closed in the default model.
MAR06203 | HCO3- [cytosol] + prostaglandin F2beta [extracellular] + S-glutathionyl-2-4-dinitrobenzene [cytosol] → HCO3- [extracellular] + prostaglandin F2beta [cytosol] + S-glutathionyl-2-4-dinitrobenzene [extracellular] | several | - | SLCO1B1 | 14579113, 11076396 Closed in the default model.
MAR06204 | HCO3- [cytosol] + prostaglandin F2beta [extracellular] + S-glutathionyl-ethacrynic acid [cytosol] → HCO3- [extracellular] + prostaglandin F2beta [cytosol] + S-glutathionyl-ethacrynic acid [extracellular] | several | - | SLCO1B1 | 14579113, 11076396 Closed in the default model.
MAR06237 | GSH [cytosol] + HCO3- [cytosol] + prostaglandin F2beta [extracellular] → GSH [extracellular] + HCO3- [extracellular] + prostaglandin F2beta [cytosol] | several | - | SLCO2A1 | 11076394, 11076396, 14579113 Closed in the default model.
MAR06205 | glutathionyl-leukotriene C4 [cytosol] + HCO3- [cytosol] + prostaglandin G2 [extracellular] → glutathionyl-leukotriene C4 [extracellular] + HCO3- [extracellular] + prostaglandin G2 [cytosol] | several | - | SLCO1B1 | 14579113, 11076396 Closed in the default model.
MAR06272 | prostaglandin G2 [cytosol] → prostaglandin G2 [extracellular] | several | - | SLC22A10 | 12883891, 12856180, 11023036, 1554704, 18021224, 4553030, 793184, 8725559, 8781017, 12739169 Closed in the default model.
MAR06206 | HCO3- [cytosol] + prostaglandin G2 [extracellular] + S-glutathionyl-2-4-dinitrobenzene [cytosol] → HCO3- [extracellular] + prostaglandin G2 [cytosol] + S-glutathionyl-2-4-dinitrobenzene [extracellular] | several | - | SLCO1B1 | 14579113, 11076396 Closed in the default model.
MAR01306 | prostaglandin G2 [cytosol] → prostaglandin G2 [endoplasmic reticulum] | several | - | - | - Closed in the default model.
MAR06207 | HCO3- [cytosol] + prostaglandin G2 [extracellular] + S-glutathionyl-ethacrynic acid [cytosol] → HCO3- [extracellular] + prostaglandin G2 [cytosol] + S-glutathionyl-ethacrynic acid [extracellular] | several | - | SLCO1B1 | 14579113, 11076396 Closed in the default model.
MAR06238 | GSH [cytosol] + HCO3- [cytosol] + prostaglandin G2 [extracellular] → GSH [extracellular] + HCO3- [extracellular] + prostaglandin G2 [cytosol] | several | - | SLCO2A1 | 11076394, 11076396, 14579113 Closed in the default model.
MAR06208 | glutathionyl-leukotriene C4 [cytosol] + HCO3- [cytosol] + prostaglandin H2 [extracellular] → glutathionyl-leukotriene C4 [extracellular] + HCO3- [extracellular] + prostaglandin H2 [cytosol] | several | - | SLCO1B1 | 14579113, 11076396 Closed in the default model.
MAR06273 | prostaglandin H2 [cytosol] → prostaglandin H2 [extracellular] | several | - | SLC22A10 | 12883891, 12856180, 11023036, 1554704, 18021224, 4553030, 793184, 8725559, 8781017, 12739169 Closed in the default model.
MAR06209 | HCO3- [cytosol] + prostaglandin H2 [extracellular] + S-glutathionyl-2-4-dinitrobenzene [cytosol] → HCO3- [extracellular] + prostaglandin H2 [cytosol] + S-glutathionyl-2-4-dinitrobenzene [extracellular] | several | - | SLCO1B1 | 14579113, 11076396 Closed in the default model.
MAR01311 | prostaglandin H2 [cytosol] → prostaglandin H2 [endoplasmic reticulum] | several | - | - | - Closed in the default model.
MAR06210 | HCO3- [cytosol] + prostaglandin H2 [extracellular] + S-glutathionyl-ethacrynic acid [cytosol] → HCO3- [extracellular] + prostaglandin H2 [cytosol] + S-glutathionyl-ethacrynic acid [extracellular] | several | - | SLCO1B1 | 14579113, 11076396 Closed in the default model.
MAR06239 | GSH [cytosol] + HCO3- [cytosol] + prostaglandin H2 [extracellular] → GSH [extracellular] + HCO3- [extracellular] + prostaglandin H2 [cytosol] | several | - | SLCO2A1 | 11076394, 11076396, 14579113 Closed in the default model.
MAR08936 | HCO3- [cytosol] + prostaglandin H2 [extracellular] → HCO3- [extracellular] + prostaglandin H2 [cytosol] | several | - | SLCO2A1 | - Closed in the default model.
MAR06211 | glutathionyl-leukotriene C4 [cytosol] + HCO3- [cytosol] + prostaglandin I2 [extracellular] → glutathionyl-leukotriene C4 [extracellular] + HCO3- [extracellular] + prostaglandin I2 [cytosol] | several | - | SLCO1B1 | 14579113, 11076396 Closed in the default model.
MAR06274 | prostaglandin I2 [cytosol] → prostaglandin I2 [extracellular] | several | - | SLC22A10 | 12883891, 12856180, 11023036, 1554704, 18021224, 4553030, 793184, 8725559, 8781017, 12739169 Closed in the default model.
MAR06212 | HCO3- [cytosol] + prostaglandin I2 [extracellular] + S-glutathionyl-2-4-dinitrobenzene [cytosol] → HCO3- [extracellular] + prostaglandin I2 [cytosol] + S-glutathionyl-2-4-dinitrobenzene [extracellular] | several | - | SLCO1B1 | 14579113, 11076396 Closed in the default model.
MAR01309 | prostaglandin I2 [cytosol] → prostaglandin I2 [endoplasmic reticulum] | several | - | - | - Closed in the default model.
MAR10395: Formation of Prostaglandin I2 | prostaglandin I2 → 15-Keto-Prostaglandin F2A | cytosol | - | - | 21962087 Closed in the default model.
MAR06213 | HCO3- [cytosol] + prostaglandin I2 [extracellular] + S-glutathionyl-ethacrynic acid [cytosol] → HCO3- [extracellular] + prostaglandin I2 [cytosol] + S-glutathionyl-ethacrynic acid [extracellular] | several | - | SLCO1B1 | 14579113, 11076396 Closed in the default model.
MAR06240 | GSH [cytosol] + HCO3- [cytosol] + prostaglandin I2 [extracellular] → GSH [extracellular] + HCO3- [extracellular] + prostaglandin I2 [cytosol] | several | - | SLCO2A1 | 11076394, 11076396, 14579113 Closed in the default model.
MAR08937 | HCO3- [cytosol] + prostaglandin I2 [extracellular] → HCO3- [extracellular] + prostaglandin I2 [cytosol] | several | - | - | - Closed in the default model.